iJN1463_naringenin_mod (SBGlab/introduccion_a_FLYCOP): Amino Acid Metabolism
Organism: Pseudomonas putida KT2440
3 reactions and 3 genes.
The model file names no subsystems; reactions are grouped by the subsystem or pathway that their identifiers have in BiGG, VMH, KEGG or MetaCyc, so a group may be only a fragment of its pathway.

reaction | equation | compartment | EC | gene rule | PMID
Carboxyspermidine dehydrogenase | L-Aspartate 4-semialdehyde + H+ + NADPH + Putrescine → Carboxyspermidine + H2O + NADP+ | cytosol | 1.5.1.43 | PP_2928 | -
Carboxynorspermidine decarboxylase | Carboxyspermidine + H+ → CO2 + Spermidine | cytosol | 4.1.1, 4.1.1.96 | PP_2929 | -
PUTA3 | L-Glutamate 5-semialdehyde + H2O + NAD+ → L-Glutamate + 2 H+ + NADH | cytosol | 1.2.1.88, 1.5.1.12 | PP_4947 | -

Genes: PP_2929, PP_2928, PP_4947